# Biosynthesis of secondary metabolites - Ancylobacter pratisalsi (part 3 of 3)
KEGG pathway apra01110
Organism: Ancylobacter pratisalsi (Prokaryotes > Bacteria > Alphaproteobacteria > Ancylobacter)
Projected from a reference pathway through KEGG orthologs, so not all of it need apply to this organism.

[Further reactions]
* Phosphatidyl-N-methylethanolamine <=> Phosphatidyl-N-dimethylethanolamine. S-Adenosyl-L-methionine + Phosphatidyl-N-methylethanolamine <=> S-Adenosyl-L-homocysteine + Phosphatidyl-N-dimethylethanolamine (R03424, EC 2.1.1.71). Catalysed by phosphatidylethanolamine/phosphatidyl-N-methylethanolamine N-methyltransferase: G3A50_03075, G3A50_09015.
* Phosphatidyl-N-dimethylethanolamine <=> Phosphatidylcholine. S-Adenosyl-L-methionine + Phosphatidyl-N-dimethylethanolamine <=> S-Adenosyl-L-homocysteine + Phosphatidylcholine (R01320, EC 2.1.1.71). Catalysed by phosphatidylethanolamine/phosphatidyl-N-methylethanolamine N-methyltransferase: G3A50_03075, G3A50_09015.
* ADP <=> ATP. ATP + NDP <=> ADP + Nucleoside triphosphate (R00331, EC 2.7.4.6). Catalysed by nucleoside-diphosphate kinase: ndk (G3A50_01420).
* L-Glutamate 5-semialdehyde <=> L-Glutamyl 5-phosphate. L-Glutamate 5-semialdehyde + Orthophosphate + NADP+ <=> L-Glutamyl 5-phosphate + NADPH + H+ (R03313, EC 1.2.1.41). Catalysed by glutamate-5-semialdehyde dehydrogenase: G3A50_10470.
* N-Acetyl-L-glutamate 5-semialdehyde <=> N-Acetyl-L-glutamate 5-phosphate. N-Acetyl-L-glutamate 5-semialdehyde + Orthophosphate + NADP+ <=> N-Acetyl-L-glutamate 5-phosphate + NADPH + H+ (R03443, EC 1.2.1.38). Catalysed by N-acetyl-gamma-glutamyl-phosphate reductase: G3A50_01135.
* L-Ornithine <=> Putrescine. L-Ornithine <=> Putrescine + CO2 (R00670, EC 4.1.1.17). Catalysed by ornithine decarboxylase: G3A50_09420.
* L-Ornithine <=> L-Proline. L-Ornithine <=> L-Proline + Ammonia (R00671, EC 4.3.1.12). Catalysed by ornithine cyclodeaminase: G3A50_10955.
* sn-Glycerol 3-phosphate <=> Glycerone phosphate. sn-Glycerol 3-phosphate + NAD+ <=> Glycerone phosphate + NADH + H+ (R00842, EC 1.1.1.94). Catalysed by glycerol-3-phosphate dehydrogenase (NAD(P)+): G3A50_05735, G3A50_05960.
* sn-Glycerol 3-phosphate <=> Glycerone phosphate. sn-Glycerol 3-phosphate + NADP+ <=> Glycerone phosphate + NADPH + H+ (R00844, EC 1.1.1.94). Catalysed by glycerol-3-phosphate dehydrogenase (NAD(P)+): G3A50_05735, G3A50_05960.
* sn-Glycerol 3-phosphate <=> Glycerone phosphate. sn-Glycerol 3-phosphate + FAD <=> Glycerone phosphate + FADH2 (R00848, EC 1.1.5.3). Catalysed by glycerol-3-phosphate dehydrogenase: G3A50_07145, glpD (G3A50_10760).
* sn-Glycerol 3-phosphate <=> 1-Acyl-sn-glycerol 3-phosphate. Acyl phosphate + sn-Glycerol 3-phosphate <=> 1-Acyl-sn-glycerol 3-phosphate + Orthophosphate (R12241, EC 2.3.1.275). Catalysed by acyl phosphate:glycerol-3-phosphate acyltransferase: plsY (G3A50_00285).
* D-Ribulose 5-phosphate <=> D-Xylulose 5-phosphate (R01529, EC 5.1.3.1). Catalysed by ribulose-phosphate 3-epimerase: G3A50_07750, G3A50_18725.
* 2-Polyprenyl-6-methoxyphenol <=> 2-Polyprenyl-6-methoxy-1,4-benzoquinone. 2-Polyprenyl-6-methoxyphenol + Oxygen <=> 2-Polyprenyl-6-methoxy-1,4-benzoquinone + H2O (R08773, EC 1.14.13.-). Catalysed by 2-octaprenyl-6-methoxyphenol hydroxylase: G3A50_10555, G3A50_20530.
* 2-Polyprenyl-6-methoxy-1,4-benzoquinone <=> 2-Polyprenyl-3-methyl-6-methoxy-1,4-benzoquinone. 2-Polyprenyl-6-methoxy-1,4-benzoquinone + S-Adenosyl-L-methionine <=> 2-Polyprenyl-3-methyl-6-methoxy-1,4-benzoquinone + S-Adenosyl-L-homocysteine (R08774). Catalysed by demethylmenaquinone methyltransferase / 2-methoxy-6-polyprenyl-1,4-benzoquinol methylase: ubiE.
* D-Fructose 1,6-bisphosphate <=> Glycerone phosphate + D-Glyceraldehyde 3-phosphate (R01068, EC 4.1.2.13). Catalysed by fructose-bisphosphate aldolase, class I: G3A50_06485; fructose-bisphosphate aldolase, class II: G3A50_07770.
* D-Glyceraldehyde 3-phosphate <=> Glycerone phosphate (R01015, EC 5.3.1.1). Catalysed by triosephosphate isomerase (TIM): G3A50_19780.
* D-Glyceraldehyde 3-phosphate <=> 3-Phospho-D-glyceroyl phosphate. D-Glyceraldehyde 3-phosphate + Orthophosphate + NAD+ <=> 3-Phospho-D-glyceroyl phosphate + NADH + H+ (R01061, EC 1.2.1.12). Catalysed by glyceraldehyde 3-phosphate dehydrogenase (phosphorylating): gap (G3A50_06475).
* D-Glyceraldehyde 3-phosphate + D-Fructose 6-phosphate <=> D-Erythrose 4-phosphate + D-Xylulose 5-phosphate. D-Fructose 6-phosphate + D-Glyceraldehyde 3-phosphate <=> D-Erythrose 4-phosphate + D-Xylulose 5-phosphate (R01067, EC 2.2.1.1). Catalysed by transketolase: tkt (G3A50_06470), tkt (G3A50_07775).
* D-Glyceraldehyde 3-phosphate + Sedoheptulose 7-phosphate <=> D-Xylulose 5-phosphate + D-Ribose 5-phosphate. Sedoheptulose 7-phosphate + D-Glyceraldehyde 3-phosphate <=> D-Ribose 5-phosphate + D-Xylulose 5-phosphate (R01641, EC 2.2.1.1). Catalysed by transketolase: tkt.
* D-Ribose 5-phosphate <=> 5-Phospho-alpha-D-ribose 1-diphosphate. ATP + D-Ribose 5-phosphate <=> AMP + 5-Phospho-alpha-D-ribose 1-diphosphate (R01049, EC 2.7.6.1). Catalysed by ribose-phosphate pyrophosphokinase: G3A50_02920.
* D-Ribose 5-phosphate <=> D-Ribulose 5-phosphate (R01056, EC 5.3.1.6). Catalysed by ribose 5-phosphate isomerase A: rpiA (G3A50_03390).
* D-Glyceraldehyde 3-phosphate + Sedoheptulose 7-phosphate <=> D-Erythrose 4-phosphate + D-Fructose 6-phosphate. Sedoheptulose 7-phosphate + D-Glyceraldehyde 3-phosphate <=> D-Erythrose 4-phosphate + D-Fructose 6-phosphate (R08575, EC 2.2.1.2). Catalysed by transaldolase: tal (G3A50_08825).
* D-Fructose 6-phosphate <=> D-Fructose 1,6-bisphosphate. D-Fructose 1,6-bisphosphate + H2O <=> D-Fructose 6-phosphate + Orthophosphate (R00762, EC 3.1.3.11). Catalysed by fructose-1,6-bisphosphatase I: G3A50_07785; fructose-1,6-bisphosphatase II / sedoheptulose-1,7-bisphosphatase: glpX (G3A50_01105).
* 2-Oxoadipate <=> Glutaryl-CoA. 2-Oxoadipate + CoA + NAD+ <=> Glutaryl-CoA + CO2 + NADH + H+ (R01933, EC 1.2.1.-). Catalysed by dihydrolipoyl dehydrogenase: G3A50_15000, lpdA; 2-oxoglutarate dehydrogenase E2 component (dihydrolipoamide succinyltransferase): odhB.
* Glutaryl-CoA <=> Crotonoyl-CoA. Glutaryl-CoA + Electron-transferring flavoprotein <=> Crotonoyl-CoA + Reduced electron-transferring flavoprotein + CO2 (R02488, EC 1.3.8.6). Catalysed by glutaryl-CoA dehydrogenase: G3A50_16625.
* Indole <=> L-Tryptophan. L-Serine + Indole <=> L-Tryptophan + H2O (R00674, EC 4.2.1.20). Catalysed by tryptophan synthase alpha chain: G3A50_09495; tryptophan synthase beta chain: trpB.
* L-Arginine <=> Urea + L-Ornithine. L-Arginine + H2O <=> L-Ornithine + Urea (R00551, EC 3.5.3.1). Catalysed by arginase: rocF (G3A50_10950).
* Urea-1-carboxylate <=> CO2. Urea-1-carboxylate + H2O <=> 2 CO2 + 2 Ammonia (R00005, EC 3.5.1.54). Catalysed by allophanate hydrolase: atzF (G3A50_19730).
* L-Arginine <=> L-Citrulline. L-Arginine + H2O <=> L-Citrulline + Ammonia (R00552, EC 3.5.3.6). Catalysed by arginine deiminase: G3A50_07950.
* Agmatine <=> Putrescine. Agmatine + H2O <=> Putrescine + Urea (R01157, EC 3.5.3.11). Catalysed by agmatinase: G3A50_11415, G3A50_12085, G3A50_12825, speB (G3A50_18215).
* Agmatine <=> N-Carbamoylputrescine. Agmatine + H2O <=> N-Carbamoylputrescine + Ammonia (R01416, EC 3.5.3.12). Catalysed by agmatine deiminase: aguA (G3A50_10260).
* Propanoyl-CoA <=> (S)-Methylmalonyl-CoA. ATP + Propanoyl-CoA + HCO3- <=> ADP + Orthophosphate + (S)-Methylmalonyl-CoA (R01859, EC 6.4.1.3). Catalysed by propionyl-CoA carboxylase alpha subunit: G3A50_15275; propionyl-CoA carboxylase beta subunit: G3A50_15280.
* Prephenate <=> 3-(4-Hydroxyphenyl)pyruvate. Prephenate + NAD+ <=> 3-(4-Hydroxyphenyl)pyruvate + CO2 + NADH + H+ (R01728, EC 1.3.1.12). Catalysed by cyclohexadieny/prephenate dehydrogenase: G3A50_10365.
* Isocitrate <=> Oxalosuccinate. Isocitrate + NADP+ <=> Oxalosuccinate + NADPH + H+ (R01899, EC 1.1.1.42). Catalysed by isocitrate dehydrogenase: G3A50_18650.
* Oxalosuccinate <=> 2-Oxoglutarate. Oxalosuccinate <=> 2-Oxoglutarate + CO2 (R00268, EC 1.1.1.42). Catalysed by isocitrate dehydrogenase: G3A50_18650.
* (S)-Malate <=> Fumarate. (S)-Malate <=> Fumarate + H2O (R01082, EC 4.2.1.2). Catalysed by fumarate hydratase, class II: fumC (G3A50_06625).
* D-Glucose 1-phosphate <=> alpha-D-Glucose 6-phosphate (R00959, EC 5.4.2.2). Catalysed by phosphoglucomutase: G3A50_18205; phosphomannomutase / phosphoglucomutase: G3A50_19485.
* alpha-D-Glucose 6-phosphate <=> beta-D-Glucose 6-phosphate (R02739, EC 5.3.1.9). Catalysed by glucose-6-phosphate isomerase: pgi (G3A50_18200).
* beta-D-Glucose 6-phosphate <=> D-Glucono-1,5-lactone 6-phosphate. beta-D-Glucose 6-phosphate + NADP+ <=> D-Glucono-1,5-lactone 6-phosphate + NADPH + H+ (R02736, EC 1.1.1.363, 1.1.1.49). Catalysed by glucose-6-phosphate 1-dehydrogenase: G3A50_09880, zwf (G3A50_10655).
* D-Glucono-1,5-lactone 6-phosphate <=> 6-Phospho-D-gluconate. D-Glucono-1,5-lactone 6-phosphate + H2O <=> 6-Phospho-D-gluconate (R02035, EC 3.1.1.31). Catalysed by 6-phosphogluconolactonase: pgl (G3A50_10650); 6-phosphogluconolactonase: G3A50_13915.
* 6-Phospho-D-gluconate <=> D-Ribulose 5-phosphate. 6-Phospho-D-gluconate + NADP+ <=> D-Ribulose 5-phosphate + CO2 + NADPH + H+ (R01528, EC 1.1.1.44). Catalysed by 6-phosphogluconate dehydrogenase: gnd (G3A50_09875).
* 6-Phospho-D-gluconate <=> D-Ribulose 5-phosphate. 6-Phospho-D-gluconate + NAD+ <=> D-Ribulose 5-phosphate + CO2 + NADH + H+ (R10221, EC 1.1.1.343). Catalysed by 6-phosphogluconate dehydrogenase: gnd.
* beta-D-Glucose 6-phosphate <=> D-Glucono-1,5-lactone 6-phosphate. beta-D-Glucose 6-phosphate + NAD+ <=> D-Glucono-1,5-lactone 6-phosphate + NADH + H+ (R10907, EC 1.1.1.363). Catalysed by glucose-6-phosphate 1-dehydrogenase: G3A50_09880, zwf.
* alpha-D-Glucose 6-phosphate <=> beta-D-Fructose 6-phosphate (R02740, EC 5.3.1.9). Catalysed by glucose-6-phosphate isomerase: pgi.
* alpha-D-Glucose 6-phosphate <=> D-Fructose 6-phosphate (R13199, EC 5.3.1.9). Catalysed by glucose-6-phosphate isomerase: pgi.
* D-Glucose 1-phosphate <=> D-Glucose 6-phosphate (R08639, EC 5.4.2.2). Catalysed by phosphoglucomutase: G3A50_18205; phosphomannomutase / phosphoglucomutase: G3A50_19485.
* D-Glucose 6-phosphate <=> D-Glucose. ATP + D-Glucose <=> ADP + D-Glucose 6-phosphate (R00299, EC 2.7.1.2). Catalysed by glucokinase: G3A50_05780.
* D-Glucose <=> D-Glucono-1,5-lactone. D-Glucose + Quinone <=> D-Glucono-1,5-lactone + Hydroquinone (R00305, EC 1.1.5.9). Catalysed by glucose dehydrogenase: G3A50_13130.
* D-Glucono-1,5-lactone <=> D-Gluconic acid. D-Glucono-1,5-lactone + H2O <=> D-Gluconic acid (R01519, EC 3.1.1.17). Catalysed by gluconolactonase: G3A50_13330.
* D-Glucose <=> D-Glucono-1,5-lactone. D-Glucose + Ubiquinone <=> D-Glucono-1,5-lactone + Ubiquinol (R06620, EC 1.1.5.2). Catalysed by quinoprotein glucose dehydrogenase: G3A50_13255.
* D-Glucose 6-phosphate <=> D-Fructose 6-phosphate (R00771, EC 5.3.1.9). Catalysed by glucose-6-phosphate isomerase: pgi.
* 1D-myo-Inositol 3-phosphate <=> myo-Inositol. 1D-myo-Inositol 3-phosphate + H2O <=> myo-Inositol + Orthophosphate (R01187, EC 3.1.3.25). Catalysed by myo-inositol-1(or 4)-monophosphatase: G3A50_06455, G3A50_08865, G3A50_17180.
* Starch <=> D-Glucose 1-phosphate. Starch + Orthophosphate <=> Amylose + D-Glucose 1-phosphate (R02111, EC 2.4.1.1). Catalysed by glycogen phosphorylase: G3A50_04290.
* L-Homoserine <=> O-Succinyl-L-homoserine. Succinyl-CoA + L-Homoserine <=> CoA + O-Succinyl-L-homoserine (R01777, EC 2.3.1.46). Catalysed by homoserine O-acetyltransferase/O-succinyltransferase: G3A50_10350.
* Succinate <=> Succinyl-CoA. ATP + Succinate + CoA <=> ADP + Orthophosphate + Succinyl-CoA (R00405, EC 6.2.1.5). Catalysed by succinyl-CoA synthetase alpha subunit: sucD (G3A50_06095); succinyl-CoA synthetase beta subunit: sucC (G3A50_06090).
* Succinate <=> Fumarate. Quinone + Succinate <=> Hydroquinone + Fumarate (R02164, EC 1.3.5.1). Catalysed by succinate dehydrogenase flavoprotein subunit: G3A50_14955; succinate dehydrogenase iron-sulfur subunit: G3A50_14960; succinate dehydrogenase cytochrome b subunit: sdhC (G3A50_14945); succinate dehydrogenase membrane anchor subunit: sdhD (G3A50_14950).
* L-Threonine <=> Glycine. L-Threonine <=> Glycine + Acetaldehyde (R00751, EC 4.1.2.48). Catalysed by threonine aldolase: G3A50_07285, G3A50_11350.
* L-Threonine <=> 2-Oxobutanoate. L-Threonine <=> 2-Oxobutanoate + Ammonia (R00996, EC 4.3.1.19). Catalysed by threonine dehydratase: G3A50_00215, G3A50_18070, G3A50_20905.
* Fe-coproporphyrin III <=> Coproporphyrin III. Fe-coproporphyrin III + 2 H+ <=> Coproporphyrin III + Fe2+ (R11329, EC 4.99.1.9). Catalysed by protoporphyrin/coproporphyrin ferrochelatase: G3A50_09785.
* Aminofructose 6-phosphate <=> Iminoerythrose 4-phosphate. Aminofructose 6-phosphate + D-Ribose 5-phosphate <=> Iminoerythrose 4-phosphate + Sedoheptulose 7-phosphate (R06590, EC 2.2.1.1). Catalysed by transketolase: tkt.
* AMP <=> ADP. ATP + AMP <=> 2 ADP (R00127, EC 2.7.4.3). Catalysed by adenylate kinase: G3A50_00520.
* IMP <=> 1-(5'-Phosphoribosyl)-5-formamido-4-imidazolecarboxamide. IMP + H2O <=> 1-(5'-Phosphoribosyl)-5-formamido-4-imidazolecarboxamide (R01127, EC 3.5.4.10). Catalysed by phosphoribosylaminoimidazolecarboxamide formyltransferase / IMP cyclohydrolase: purH (G3A50_05765).
* IMP <=> Xanthosine 5'-phosphate. IMP + NAD+ + H2O <=> Xanthosine 5'-phosphate + NADH + H+ (R01130, EC 1.1.1.205). Catalysed by IMP dehydrogenase: guaB (G3A50_17210).
* Xanthosine 5'-phosphate <=> Xanthine. Xanthosine 5'-phosphate + Diphosphate <=> Xanthine + 5-Phospho-alpha-D-ribose 1-diphosphate (R02142, EC 2.4.2.22, 2.4.2.8). Catalysed by hypoxanthine phosphoribosyltransferase: hpt (G3A50_10610); xanthine phosphoribosyltransferase: gpt (G3A50_18925).
* Xanthosine 5'-phosphate <=> Xanthosine. Xanthosine 5'-phosphate + H2O <=> Xanthosine + Orthophosphate (R02719, EC 3.1.3.5). Catalysed by 5'/3'-nucleotidase: surE (G3A50_19440).
* L-Asparagine <=> L-Aspartate. L-Asparagine + H2O <=> L-Aspartate + Ammonia (R00485, EC 3.5.1.1). Catalysed by L-asparaginase: G3A50_09410.
* Sulfate <=> Adenylyl sulfate. ATP + Sulfate <=> Diphosphate + Adenylyl sulfate (R00529, EC 2.7.7.4). Catalysed by bifunctional enzyme CysN/CysC: cysN (G3A50_16830); sulfate adenylyltransferase subunit 2: cysD (G3A50_16825).
* L-Asparagine <=> L-Aspartate. ATP + L-Aspartate + L-Glutamine + H2O <=> AMP + Diphosphate + L-Asparagine + L-Glutamate (R00578, EC 6.3.5.4). Catalysed by asparagine synthase (glutamine-hydrolysing): G3A50_08390.
* N-Acetylornithine <=> L-Ornithine. N-Acetylornithine + H2O <=> Acetate + L-Ornithine (R00669, EC 3.5.1.16). Catalysed by acetylornithine deacetylase: argE (G3A50_12495), argE (G3A50_15675).
* Ethanol <=> Acetaldehyde. Ethanol + NADP+ <=> Acetaldehyde + NADPH + H+ (R00746, EC 1.1.1.2). Catalysed by alcohol dehydrogenase (NADP+): G3A50_12450, G3A50_14125.
* Ethanol <=> Acetaldehyde. Ethanol + NAD+ <=> Acetaldehyde + NADH + H+ (R00754, EC 1.1.1.1). Catalysed by S-(hydroxymethyl)glutathione dehydrogenase / alcohol dehydrogenase: G3A50_03980, G3A50_08350; alcohol dehydrogenase, propanol-preferring: adhP (G3A50_07080), G3A50_07085.
* 5-Phosphoribosylamine <=> 5-Phospho-alpha-D-ribose 1-diphosphate. 5-Phosphoribosylamine + Diphosphate + L-Glutamate <=> L-Glutamine + 5-Phospho-alpha-D-ribose 1-diphosphate + H2O (R01072, EC 2.4.2.14). Catalysed by amidophosphoribosyltransferase: G3A50_01580.
* L-Leucine <=> 4-Methyl-2-oxopentanoate. L-Leucine + 2-Oxoglutarate <=> 4-Methyl-2-oxopentanoate + L-Glutamate (R01090, EC 2.6.1.42). Catalysed by branched-chain amino acid aminotransferase: G3A50_02845, G3A50_16110, G3A50_17960.
* alpha-D-Glucose <=> beta-D-Glucose (R01602, EC 5.1.3.3). Catalysed by aldose 1-epimerase: G3A50_11615.
* beta-D-Glucose <=> beta-D-Glucose 6-phosphate. ATP + beta-D-Glucose <=> ADP + beta-D-Glucose 6-phosphate (R01600, EC 2.7.1.2). Catalysed by glucokinase: G3A50_05780.
* beta-D-Glucose <=> beta-D-Glucose 6-phosphate. Polyphosphate + beta-D-Glucose <=> Polyphosphate + beta-D-Glucose 6-phosphate (R02187, EC 2.7.1.63). Catalysed by polyphosphate glucokinase: G3A50_11810.
* Apo-[acyl-carrier protein] <=> Acyl-carrier protein. CoA + Apo-[acyl-carrier protein] <=> Adenosine 3',5'-bisphosphate + Acyl-carrier protein (R01625, EC 2.7.8.7). Catalysed by holo-[acyl-carrier protein] synthase: G3A50_20950.
* alpha-D-Glucose <=> alpha-D-Glucose 6-phosphate. ATP + alpha-D-Glucose <=> ADP + alpha-D-Glucose 6-phosphate (R01786, EC 2.7.1.2). Catalysed by glucokinase: G3A50_05780.
* alpha-D-Glucose <=> alpha-D-Glucose 6-phosphate. Polyphosphate + alpha-D-Glucose <=> Polyphosphate + alpha-D-Glucose 6-phosphate (R02189, EC 2.7.1.63). Catalysed by polyphosphate glucokinase: G3A50_11810.
* N-Acetylornithine <=> N-Acetyl-L-glutamate 5-semialdehyde. N-Acetylornithine + 2-Oxoglutarate <=> N-Acetyl-L-glutamate 5-semialdehyde + L-Glutamate (R02283, EC 2.6.1.11). Catalysed by acetylornithine/N-succinyldiaminopimelate aminotransferase: G3A50_12510.
* Prunasin <=> Mandelonitrile. Prunasin + H2O <=> Mandelonitrile + D-Glucose (R02558, EC 3.2.1.21). Catalysed by beta-glucosidase: G3A50_15365.
* (R,R)-Butane-2,3-diol <=> (R)-Acetoin. (R,R)-Butane-2,3-diol + NAD+ <=> (R)-Acetoin + NADH + H+ (R02946, EC 1.1.1.4). Catalysed by (R,R)-butanediol dehydrogenase / meso-butanediol dehydrogenase / diacetyl reductase: G3A50_10745; meso-butanediol dehydrogenase / (S,S)-butanediol dehydrogenase / diacetyl reductase: G3A50_09645, G3A50_13280.
* Prunasin <=> Amygdalin. Prunasin + D-Glucose <=> Amygdalin + H2O (R02985, EC 3.2.1.21). Catalysed by beta-glucosidase: G3A50_15365.
* (S)-3-Hydroxybutanoyl-CoA <=> Crotonoyl-CoA. (S)-3-Hydroxybutanoyl-CoA <=> Crotonoyl-CoA + H2O (R03026, EC 4.2.1.150, 4.2.1.17). Catalysed by enoyl-CoA hydratase: G3A50_15810; short-chain-enoyl-CoA hydratase: G3A50_11255.
* (S,S)-Butane-2,3-diol <=> (S)-Acetoin. (S,S)-Butane-2,3-diol + NAD+ <=> (S)-Acetoin + NADH + H+ (R03707, EC 1.1.1.76). Catalysed by meso-butanediol dehydrogenase / (S,S)-butanediol dehydrogenase / diacetyl reductase: G3A50_09645, G3A50_13280.
* 5-Phosphoribosylamine <=> 5'-Phosphoribosylglycinamide. ATP + 5-Phosphoribosylamine + Glycine <=> ADP + Orthophosphate + 5'-Phosphoribosylglycinamide (R04144, EC 6.3.4.13). Catalysed by phosphoribosylamine---glycine ligase: purD (G3A50_09540).
* 5'-Phosphoribosylglycinamide <=> 5'-Phosphoribosyl-N-formylglycinamide. 10-Formyltetrahydrofolate + 5'-Phosphoribosylglycinamide <=> Tetrahydrofolate + 5'-Phosphoribosyl-N-formylglycinamide (R04325, EC 2.1.2.2). Catalysed by phosphoribosylglycinamide formyltransferase 1: G3A50_01395.
* 5'-Phosphoribosyl-N-formylglycinamide <=> 2-(Formamido)-N1-(5'-phosphoribosyl)acetamidine. ATP + 5'-Phosphoribosyl-N-formylglycinamide + L-Glutamine + H2O <=> ADP + Orthophosphate + 2-(Formamido)-N1-(5'-phosphoribosyl)acetamidine + L-Glutamate (R04463, EC 6.3.5.3). Catalysed by phosphoribosylformylglycinamidine synthase subunit PurS: purS (G3A50_18695); phosphoribosylformylglycinamidine synthase subunit PurQ / glutaminase: purQ; phosphoribosylformylglycinamidine synthase subunit PurL: purL (G3A50_18685).
* 2-(Formamido)-N1-(5'-phosphoribosyl)acetamidine <=> Aminoimidazole ribotide. ATP + 2-(Formamido)-N1-(5'-phosphoribosyl)acetamidine <=> ADP + Orthophosphate + Aminoimidazole ribotide (R04208, EC 6.3.3.1). Catalysed by phosphoribosylformylglycinamidine cyclo-ligase: G3A50_01390.
* Aminoimidazole ribotide <=> 5-Carboxyamino-1-(5-phospho-D-ribosyl)imidazole. ATP + Aminoimidazole ribotide + HCO3- <=> ADP + Orthophosphate + 5-Carboxyamino-1-(5-phospho-D-ribosyl)imidazole (R07404, EC 6.3.4.18). Catalysed by 5-(carboxyamino)imidazole ribonucleotide synthase: G3A50_06700.
* 5-Carboxyamino-1-(5-phospho-D-ribosyl)imidazole <=> 1-(5-Phospho-D-ribosyl)-5-amino-4-imidazolecarboxylate (R07405, EC 5.4.99.18). Catalysed by 5-(carboxyamino)imidazole ribonucleotide mutase: purE (G3A50_06695).
* 1-(5-Phospho-D-ribosyl)-5-amino-4-imidazolecarboxylate <=> 1-(5'-Phosphoribosyl)-5-amino-4-(N-succinocarboxamide)-imidazole. ATP + 1-(5-Phospho-D-ribosyl)-5-amino-4-imidazolecarboxylate + L-Aspartate <=> ADP + Orthophosphate + 1-(5'-Phosphoribosyl)-5-amino-4-(N-succinocarboxamide)-imidazole (R04591, EC 6.3.2.6). Catalysed by phosphoribosylaminoimidazole-succinocarboxamide synthase: G3A50_18700.
* 1-(5'-Phosphoribosyl)-5-amino-4-(N-succinocarboxamide)-imidazole <=> 1-(5'-Phosphoribosyl)-5-amino-4-imidazolecarboxamide. 1-(5'-Phosphoribosyl)-5-amino-4-(N-succinocarboxamide)-imidazole <=> Fumarate + 1-(5'-Phosphoribosyl)-5-amino-4-imidazolecarboxamide (R04559, EC 4.3.2.2). Catalysed by adenylosuccinate lyase: G3A50_18720.
* 1-(5'-Phosphoribosyl)-5-amino-4-imidazolecarboxamide <=> 1-(5'-Phosphoribosyl)-5-formamido-4-imidazolecarboxamide. 10-Formyltetrahydrofolate + 1-(5'-Phosphoribosyl)-5-amino-4-imidazolecarboxamide <=> Tetrahydrofolate + 1-(5'-Phosphoribosyl)-5-formamido-4-imidazolecarboxamide (R04560, EC 2.1.2.3). Catalysed by phosphoribosylaminoimidazolecarboxamide formyltransferase / IMP cyclohydrolase: purH.
* (2S,3S)-3-Hydroxy-2-methylbutanoyl-CoA <=> 2-Methylbut-2-enoyl-CoA. (2S,3S)-3-Hydroxy-2-methylbutanoyl-CoA <=> 2-Methylbut-2-enoyl-CoA + H2O (R04204, EC 4.2.1.17). Catalysed by enoyl-CoA hydratase: G3A50_15810.
* 2-Octaprenyl-6-methoxy-1,4-benzoquinone <=> 2-Octaprenyl-3-methyl-6-methoxy-1,4-benzoquinone. 2-Octaprenyl-6-methoxy-1,4-benzoquinone + S-Adenosyl-L-methionine <=> 2-Octaprenyl-3-methyl-6-methoxy-1,4-benzoquinone + S-Adenosyl-L-homocysteine (R04990). Catalysed by demethylmenaquinone methyltransferase / 2-methoxy-6-polyprenyl-1,4-benzoquinol methylase: ubiE.
* 2-Octaprenyl-3-methyl-5-hydroxy-6-methoxy-1,4-benzoquinone <=> Ubiquinone-8. 2-Octaprenyl-3-methyl-5-hydroxy-6-methoxy-1,4-benzoquinone + S-Adenosyl-L-methionine <=> Ubiquinone-8 + S-Adenosyl-L-homocysteine (R05614, EC 2.1.1.64). Catalysed by 2-polyprenyl-6-hydroxyphenyl methylase / 3-demethylubiquinone-9 3-methyltransferase: ubiG.
* Ethanol <=> Acetaldehyde. Ethanol + 2 Ferricytochrome cL <=> Acetaldehyde + 2 Ferrocytochrome cL + 2 H+ (R09127, EC 1.1.2.7). Catalysed by methanol dehydrogenase (cytochrome c) subunit 1: G3A50_20130; methanol dehydrogenase (cytochrome c) subunit 2: G3A50_20145.
* meso-2,3-Butanediol <=> (S)-Acetoin. meso-2,3-Butanediol + NAD+ <=> (S)-Acetoin + NADH + H+ (R10504, EC 1.1.1.-). Catalysed by (R,R)-butanediol dehydrogenase / meso-butanediol dehydrogenase / diacetyl reductase: G3A50_10745.
* meso-2,3-Butanediol <=> (R)-Acetoin. meso-2,3-Butanediol + NAD+ <=> (R)-Acetoin + NADH + H+ (R10505, EC 1.1.1.-). Catalysed by meso-butanediol dehydrogenase / (S,S)-butanediol dehydrogenase / diacetyl reductase: G3A50_09645, G3A50_13280.
* UDP-glucose <=> D-Glucose 1-phosphate. UTP + D-Glucose 1-phosphate <=> Diphosphate + UDP-glucose (R00289, EC 2.7.7.9). Catalysed by UTP--glucose-1-phosphate uridylyltransferase: G3A50_05380.
* D-Fructose <=> D-Fructose 6-phosphate. ATP + D-Fructose <=> ADP + D-Fructose 6-phosphate (R00760, EC 2.7.1.4). Catalysed by fructokinase: G3A50_07435.
* Sucrose <=> D-Fructose. Sucrose + H2O <=> D-Fructose + D-Glucose (R00801, EC 3.2.1.20). Catalysed by alpha-glucosidase: G3A50_08460, G3A50_20085.
* UDP-glucose <=> alpha,alpha'-Trehalose 6-phosphate. UDP-glucose + alpha-D-Glucose 6-phosphate <=> UDP + alpha,alpha'-Trehalose 6-phosphate (R02737, EC 2.4.1.15). Catalysed by trehalose 6-phosphate synthase: otsA (G3A50_01870).
* alpha,alpha'-Trehalose 6-phosphate <=> alpha,alpha-Trehalose. alpha,alpha'-Trehalose 6-phosphate + H2O <=> alpha,alpha-Trehalose + Orthophosphate (R02778, EC 3.1.3.12). Catalysed by trehalose 6-phosphate phosphatase: otsB (G3A50_01860).
* Prephytoene diphosphate <=> all-trans-Phytoene + Diphosphate (R07270, EC 2.5.1.32). Catalysed by 15-cis-phytoene synthase: G3A50_19480.
* Enzyme N6-(dihydrolipoyl)lysine + NAD+ <=> Enzyme N6-(lipoyl)lysine + NADH + H+ (R07618, EC 1.8.1.4). Catalysed by dihydrolipoyl dehydrogenase: G3A50_15000, lpdA.

[Other genes on the map]
* G3A50_08920: pyruvate, phosphate dikinase [K01006; EC 2.7.9.1]
* plsX (G3A50_20800): phosphate acyltransferase PlsX [K03621; EC 2.3.1.274]
* aguB (G3A50_10265): N-carbamoylputrescine amidase [K12251; EC 3.5.1.53]
* G3A50_16855: hydratase [K12251; EC 3.5.1.53]
* G3A50_22325: hydratase [K12251; EC 3.5.1.53]

[Modules complete in this genome]
* Valine/isoleucine biosynthesis, pyruvate => valine / 2-oxobutanoate => isoleucine (M00019)
* Cysteine biosynthesis, serine => cysteine (M00021)
* Shikimate pathway, phosphoenolpyruvate + erythrose-4P => chorismate (M00022)
* Tryptophan biosynthesis, chorismate => tryptophan (M00023)
* Histidine biosynthesis, PRPP => histidine (M00026)
* Glyoxylate cycle (M00012)
* Threonine biosynthesis, aspartate => homoserine => threonine (M00018)
* Trehalose biosynthesis, D-glucose-1P => trehalose (M00565)
* Leucine biosynthesis, 2-oxoisovalerate => 2-oxoisocaproate (M00432)
* dTDP-L-Rha biosynthesis, Glc-1P => dTDP-L-Rha (M00793)
